One subsystem of AGORA2 Escherichia coli O111 H8 str CVM9634, a genome-scale metabolic model of Escherichia coli O111 H8 str CVM9634, version 2.01: 1131 reactions (part 2 of 5).

209. N-(4-Hydroxyphenyl)Propanamide (AM5) diffusion extracellular to periplasm
   N-(4-Hydroxyphenyl)Propanamide (AM5) [extracellular space] <-> N-(4-Hydroxyphenyl)Propanamide (AM5) [periplasm]

210. Desmethylnoralfentanil Glucuronide (AM6 Glucuronide) diffusion extracellular to periplasm
   Desmethylnoralfentanil Glucuronide (AM6 Glucuronide) [extracellular space] <-> Desmethylnoralfentanil Glucuronide (AM6 Glucuronide) [periplasm]

211. Glucuronate transport in via proton symport Desmethylnoralfentanil Glucuronide (AM6 Glucuronide), periplasmatic
   Desmethylnoralfentanil Glucuronide (AM6 Glucuronide) [periplasm] + H+ [periplasm] -> Desmethylnoralfentanil Glucuronide (AM6 Glucuronide) [cytosol] + H+ [cytosol]

212. beta-glucuronidase reaction product export Desmethylnoralfentanil (AM6), periplasmatic
   Desmethylnoralfentanil (AM6) [cytosol] -> Desmethylnoralfentanil (AM6) [periplasm]

213. Desmethylnoralfentanil (AM6) diffusion extracellular to periplasm
   Desmethylnoralfentanil (AM6) [extracellular space] <-> Desmethylnoralfentanil (AM6) [periplasm]

214. Carboxylamiodarone Glucuronide (M19) diffusion extracellular to periplasm
   Carboxylamiodarone Glucuronide (M19) [extracellular space] <-> Carboxylamiodarone Glucuronide (M19) [periplasm]

215. Glucuronate transport in via proton symport Carboxylamiodarone Glucuronide (M19), periplasmatic
   Carboxylamiodarone Glucuronide (M19) [periplasm] + H+ [periplasm] -> Carboxylamiodarone Glucuronide (M19) [cytosol] + H+ [cytosol]

216. beta-glucuronidase reaction product export Carboxylamiodarone (M12), periplasmatic
   Carboxylamiodarone (M12) [cytosol] -> Carboxylamiodarone (M12) [periplasm]

217. Carboxylamiodarone (M12) diffusion extracellular to periplasm
   Carboxylamiodarone (M12) [extracellular space] <-> Carboxylamiodarone (M12) [periplasm]

218. Amiodarone Glucuronide (M16) diffusion extracellular to periplasm
   Amiodarone Glucuronide (M16) [extracellular space] <-> Amiodarone Glucuronide (M16) [periplasm]

219. Glucuronate transport in via proton symport Amiodarone Glucuronide (M16), periplasmatic
   Amiodarone Glucuronide (M16) [periplasm] + H+ [periplasm] -> Amiodarone Glucuronide (M16) [cytosol] + H+ [cytosol]

220. beta-glucuronidase reaction product export Amiodarone, periplasmatic
   Amiodarone [cytosol] -> Amiodarone [periplasm]

221. Amiodarone diffusion extracellular to periplasm
   Amiodarone [extracellular space] <-> Amiodarone [periplasm]

222. Amantadine M6 Glucuronide diffusion extracellular to periplasm
   Amantadine M6 Glucuronide [extracellular space] <-> Amantadine M6 Glucuronide [periplasm]

223. Glucuronate transport in via proton symport Amantadine M6 Glucuronide, periplasmatic
   Amantadine M6 Glucuronide [periplasm] + H+ [periplasm] -> Amantadine M6 Glucuronide [cytosol] + H+ [cytosol]

224. beta-glucuronidase reaction product export Oxidation Product Of M3 M6, periplasmatic
   Oxidation Product Of M3 M6 [cytosol] -> Oxidation Product Of M3 M6 [periplasm]

225. Oxidation Product Of M3 M6 diffusion extracellular to periplasm
   Oxidation Product Of M3 M6 [extracellular space] <-> Oxidation Product Of M3 M6 [periplasm]

226. 4-Aminobenzoylglycine Glucuronide diffusion extracellular to periplasm
   4-Aminobenzoylglycine Glucuronide [extracellular space] <-> 4-Aminobenzoylglycine Glucuronide [periplasm]

227. Glucuronate transport in via proton symport 4-Aminobenzoylglycine Glucuronide, periplasmatic
   4-Aminobenzoylglycine Glucuronide [periplasm] + H+ [periplasm] -> 4-Aminobenzoylglycine Glucuronide [cytosol] + H+ [cytosol]

228. beta-glucuronidase reaction product export 4-Aminobenzoylglycine, periplasmatic
   4-Aminobenzoylglycine [cytosol] -> 4-Aminobenzoylglycine [periplasm]

229. 4-Aminobenzoylglycine diffusion extracellular to periplasm
   4-Aminobenzoylglycine [extracellular space] <-> 4-Aminobenzoylglycine [periplasm]

230. 7-Amino Nitrozepam diffusion extracellular to periplasm
   7-Amino Nitrozepam [extracellular space] <-> 7-Amino Nitrozepam [periplasm]

231. L-arabinose diffusion extracellular to periplasm
   L-arabinose [extracellular space] <-> L-arabinose [periplasm]

232. L-arabinose transport via ABC system, periplasmatic, EC 3.6.3.17
   L-arabinose [periplasm] + ATP [cytosol] + H2O [cytosol] -> ADP [cytosol] + L-arabinose [cytosol] + H+ [cytosol] + phosphate [cytosol]

233. Arbutin diffusion extracellular to periplasm
   Arbutin [extracellular space] <-> Arbutin [periplasm]

234. arbutin transport via PEP:Pyr PTS, periplasmatic
   Arbutin [periplasm] + Phosphoenolpyruvate [cytosol] -> Arbutin 6-phosphate [cytosol] + Pyruvate [cytosol]

235. L-arginine diffusion extracellular to periplasm
   L-arginine [extracellular space] <-> L-arginine [periplasm]

236. Y+Lat2 Utilized Transport, periplasmatic
   L-arginine [periplasm] + Ornithine [cytosol] <-> L-arginine [cytosol] + Ornithine [periplasm]

237. Ornithine diffusion extracellular to periplasm
   Ornithine [extracellular space] <-> Ornithine [periplasm]

238. putrescine/ornithine antiporter, periplasmatic
   Ornithine [cytosol] + Putrescine [periplasm] <-> Ornithine [periplasm] + Putrescine [cytosol]

239. putrescine excretion (cytosol to extracellular), periplasmatic
   Putrescine [cytosol] -> Putrescine [periplasm]

240. Putrescine-ABC transport, periplasmatic, EC 3.6.3.31
   ATP [cytosol] + H2O [cytosol] + Putrescine [periplasm] -> ADP [cytosol] + H+ [cytosol] + phosphate [cytosol] + Putrescine [cytosol]

241. putrescine transport in via proton symport, periplasmatic
   H+ [periplasm] + Putrescine [periplasm] -> H+ [cytosol] + Putrescine [cytosol]

242. Putrescine diffusion extracellular to periplasm
   Putrescine [extracellular space] <-> Putrescine [periplasm]

243. L-asparagine diffusion extracellular to periplasm
   L-asparagine [extracellular space] <-> L-asparagine [periplasm]

244. L-asparagine reversible transport via proton symport, periplasmatic
   L-asparagine [periplasm] + H+ [periplasm] <-> L-asparagine [cytosol] + H+ [cytosol]

245. arsenite diffusion extracellular to periplasm
   arsenite [extracellular space] <-> arsenite [periplasm]

246. arsenite transport via diffusion, periplasmatic
   arsenite [periplasm] <-> arsenite [cytosol]

247. arsenate diffusion extracellular to periplasm
   arsenate [extracellular space] <-> arsenate [periplasm]

248. Arsenate transport via permease, periplasmatic
   arsenate [periplasm] <-> arsenate [cytosol]

249. L-aspartate diffusion extracellular to periplasm
   L-aspartate [extracellular space] <-> L-aspartate [periplasm]

250. L-aspartate transport via ABC system, periplasmatic, EC 3.6.3.21
   L-aspartate [periplasm] + ATP [cytosol] + H2O [cytosol] -> ADP [cytosol] + L-aspartate [cytosol] + H+ [cytosol] + phosphate [cytosol]

251. Aspartate transport via proton symport (2 H) irreversible, periplasmatic
   L-aspartate [periplasm] + 2 H+ [periplasm] -> L-aspartate [cytosol] + 2 H+ [cytosol]

252. L-asparate transport via proton symport (3 H), periplasmatic
   L-aspartate [periplasm] + 3 H+ [periplasm] -> L-aspartate [cytosol] + 3 H+ [cytosol]

253. beta-glucuronidase reaction product export atorvastatin-acid, periplasmatic
   atorvastatin-acid [cytosol] -> atorvastatin-acid [periplasm]

254. atorvastatin-acid diffusion extracellular to periplasm
   atorvastatin-acid [extracellular space] <-> atorvastatin-acid [periplasm]

255. atorvastatin-acyl-glucuronide / G2 diffusion extracellular to periplasm
   atorvastatin-acyl-glucuronide / G2 [extracellular space] <-> atorvastatin-acyl-glucuronide / G2 [periplasm]

256. Glucuronate transport in via proton symport atorvastatin-acyl-glucuronide / G2, periplasmatic
   atorvastatin-acyl-glucuronide / G2 [periplasm] + H+ [periplasm] -> atorvastatin-acyl-glucuronide / G2 [cytosol] + H+ [cytosol]

257. atorvastatin-ether-glucuronide -G1 diffusion extracellular to periplasm
   atorvastatin-ether-glucuronide -G1 [extracellular space] <-> atorvastatin-ether-glucuronide -G1 [periplasm]

258. Glucuronate transport in via proton symport atorvastatin-ether-glucuronide -G1, periplasmatic
   atorvastatin-ether-glucuronide -G1 [periplasm] + H+ [periplasm] -> atorvastatin-ether-glucuronide -G1 [cytosol] + H+ [cytosol]

259. atorvastatin-lactone-ether-glucuronide / G3 diffusion extracellular to periplasm
   atorvastatin-lactone-ether-glucuronide / G3 [extracellular space] <-> atorvastatin-lactone-ether-glucuronide / G3 [periplasm]

260. Glucuronate transport in via proton symport atorvastatin-lactone-ether-glucuronide / G3, periplasmatic
   atorvastatin-lactone-ether-glucuronide / G3 [periplasm] + H+ [periplasm] -> atorvastatin-lactone-ether-glucuronide / G3 [cytosol] + H+ [cytosol]

261. beta-glucuronidase reaction product export atorvastatin-lactone, periplasmatic
   atorvastatin-lactone [cytosol] -> atorvastatin-lactone [periplasm]

262. atorvastatin-lactone diffusion extracellular to periplasm
   atorvastatin-lactone [extracellular space] <-> atorvastatin-lactone [periplasm]

263. Bis-(P-Hydroxy-Phenyl)-Pyridyl-2-Methane Glucuronide diffusion extracellular to periplasm
   Bis-(P-Hydroxy-Phenyl)-Pyridyl-2-Methane Glucuronide [extracellular space] <-> Bis-(P-Hydroxy-Phenyl)-Pyridyl-2-Methane Glucuronide [periplasm]

264. Glucuronate transport in via proton symport Bis-(P-Hydroxy-Phenyl)-Pyridyl-2-Methane Glucuronide, periplasmatic
   Bis-(P-Hydroxy-Phenyl)-Pyridyl-2-Methane Glucuronide [periplasm] + H+ [periplasm] -> Bis-(P-Hydroxy-Phenyl)-Pyridyl-2-Methane Glucuronide [cytosol] + H+ [cytosol]

265. beta-glucuronidase reaction product export (Bis-(P-Hydroxyphenyl)-Pyridyl-2-Methane, periplasmatic
   (Bis-(P-Hydroxyphenyl)-Pyridyl-2-Methane [cytosol] -> (Bis-(P-Hydroxyphenyl)-Pyridyl-2-Methane [periplasm]

266. (Bis-(P-Hydroxyphenyl)-Pyridyl-2-Methane diffusion extracellular to periplasm
   (Bis-(P-Hydroxyphenyl)-Pyridyl-2-Methane [extracellular space] <-> (Bis-(P-Hydroxyphenyl)-Pyridyl-2-Methane [periplasm]

267. beta-glucuronidase reaction product export BILR 355, periplasmatic
   BILR 355 [cytosol] -> BILR 355 [periplasm]

268. BILR 355 diffusion extracellular to periplasm
   BILR 355 [extracellular space] <-> BILR 355 [periplasm]

269. BILR M10 diffusion extracellular to periplasm
   BILR M10 [extracellular space] <-> BILR M10 [periplasm]

270. Glucuronate transport in via proton symport BILR M10, periplasmatic
   BILR M10 [periplasm] + H+ [periplasm] -> BILR M10 [cytosol] + H+ [cytosol]

271. BILR M12 diffusion extracellular to periplasm
   BILR M12 [extracellular space] <-> BILR M12 [periplasm]

272. Glucuronate transport in via proton symport BILR M12, periplasmatic
   BILR M12 [periplasm] + H+ [periplasm] -> BILR M12 [cytosol] + H+ [cytosol]

273. beta-glucuronidase reaction product export BILR M14, periplasmatic
   BILR M14 [cytosol] -> BILR M14 [periplasm]

274. BILR M14 diffusion extracellular to periplasm
   BILR M14 [extracellular space] <-> BILR M14 [periplasm]

275. BILR M15 diffusion extracellular to periplasm
   BILR M15 [extracellular space] <-> BILR M15 [periplasm]

276. Glucuronate transport in via proton symport BILR M15, periplasmatic
   BILR M15 [periplasm] + H+ [periplasm] -> BILR M15 [cytosol] + H+ [cytosol]

277. BILR M16 diffusion extracellular to periplasm
   BILR M16 [extracellular space] <-> BILR M16 [periplasm]

278. Glucuronate transport in via proton symport BILR M16, periplasmatic
   BILR M16 [periplasm] + H+ [periplasm] -> BILR M16 [cytosol] + H+ [cytosol]

279. beta-glucuronidase reaction product export BILR M7, periplasmatic
   BILR M7 [cytosol] -> BILR M7 [periplasm]

280. BILR M7 diffusion extracellular to periplasm
   BILR M7 [extracellular space] <-> BILR M7 [periplasm]

281. Bosentan Glucuronide diffusion extracellular to periplasm
   Bosentan Glucuronide [extracellular space] <-> Bosentan Glucuronide [periplasm]

282. Glucuronate transport in via proton symport Bosentan Glucuronide, periplasmatic
   Bosentan Glucuronide [periplasm] + H+ [periplasm] -> Bosentan Glucuronide [cytosol] + H+ [cytosol]

283. beta-glucuronidase reaction product export Bosentan, periplasmatic
   Bosentan [cytosol] -> Bosentan [periplasm]

284. Bosentan diffusion extracellular to periplasm
   Bosentan [extracellular space] <-> Bosentan [periplasm]

285. Biotin diffusion extracellular to periplasm
   Biotin [extracellular space] <-> Biotin [periplasm]

286. Biotin uptake via permease (reversible), periplasmatic
   Biotin [periplasm] <-> Biotin [cytosol]

287. butanesulfonate diffusion extracellular to periplasm
   butanesulfonate [extracellular space] <-> butanesulfonate [periplasm]

288. butanesulfonate transport via ABC system, periplasmatic
   ATP [cytosol] + butanesulfonate [periplasm] + H2O [cytosol] -> ADP [cytosol] + butanesulfonate [cytosol] + H+ [cytosol] + phosphate [cytosol]

289. Benzamide transport via proton symport, periplasm
   Benzamide [periplasm] + H+ [periplasm] <-> Benzamide [cytosol] + H+ [cytosol]

290. Benzoic Acid Glucuronide diffusion extracellular to periplasm
   Benzoic Acid Glucuronide [extracellular space] <-> Benzoic Acid Glucuronide [periplasm]

291. Glucuronate transport in via proton symport Benzoic Acid Glucuronide, periplasmatic
   Benzoic Acid Glucuronide [periplasm] + H+ [periplasm] -> Benzoic Acid Glucuronide [cytosol] + H+ [cytosol]

292. beta-glucuronidase reaction product export Benzoate, periplasmatic
   benzoate [cytosol] -> benzoate [periplasm]

293. benzoate diffusion extracellular to periplasm
   benzoate [extracellular space] <-> benzoate [periplasm]

294. chenodeoxycholate diffusion extracellular to periplasm
   chenodeoxycholate [extracellular space] <-> chenodeoxycholate [periplasm]

295. Bile acid transport, chenodeoxycholate, periplasmatic
   chenodeoxycholate [periplasm] + H+ [periplasm] <-> chenodeoxycholate [cytosol] + H+ [cytosol]

296. calcium(2+) diffusion extracellular to periplasm, EC 3.6.3.8
   calcium(2+) [extracellular space] <-> calcium(2+) [periplasm]

297. Calcium transport via proton antiport, irreversible, periplasmatic
   calcium(2+) [periplasm] + H+ [cytosol] -> calcium(2+) [cytosol] + H+ [periplasm]

298. S-carboxy ibuprofen glucuronide diffusion extracellular to periplasm
   S-carboxy ibuprofen glucuronide [extracellular space] <-> S-carboxy ibuprofen glucuronide [periplasm]

299. Glucuronate transport in via proton symport (in),S-carboxy ibuprofen glucuronide, periplasmatic
   S-carboxy ibuprofen glucuronide [periplasm] + H+ [periplasm] -> S-carboxy ibuprofen glucuronide [cytosol] + H+ [cytosol]

300. beta-glucuronidase reaction product export,S-carboxy ibuprofen, periplasmatic
   S-carboxy ibuprofen [cytosol] -> S-carboxy ibuprofen [periplasm]

301. S-carboxy ibuprofen diffusion extracellular to periplasm
   S-carboxy ibuprofen [extracellular space] <-> S-carboxy ibuprofen [periplasm]

302. Cob(I)alamin diffusion extracellular to periplasm
   Cob(I)alamin [extracellular space] <-> Cob(I)alamin [periplasm]

303. Cob(1)alamin transport via ABC system, periplasmatic, EC 3.6.3.33
   ATP [cytosol] + Cob(I)alamin [periplasm] + H2O [cytosol] -> ADP [cytosol] + Cob(I)alamin [cytosol] + H+ [cytosol] + phosphate [cytosol]

304. Cobalamin secretion, periplasmatic
   Cob(I)alamin [cytosol] -> Cob(I)alamin [periplasm]

305. Cob(II)alamin diffusion extracellular to periplasm
   Cob(II)alamin [extracellular space] <-> Cob(II)alamin [periplasm]

306. Cob(II)alamin transport via ABC system, periplasmatic
   ATP [cytosol] + Cob(II)alamin [periplasm] + H2O [cytosol] -> ADP [cytosol] + Cob(II)alamin [cytosol] + H+ [cytosol] + phosphate [cytosol]

307. Carbamazepine Glucuronide diffusion extracellular to periplasm
   Carbamazepine Glucuronide [extracellular space] <-> Carbamazepine Glucuronide [periplasm]

308. Glucuronate transport in via proton symport Carbamazepine Glucuronide, periplasmatic
   Carbamazepine Glucuronide [periplasm] + H+ [periplasm] -> Carbamazepine Glucuronide [cytosol] + H+ [cytosol]

309. beta-glucuronidase reaction product export Carbamazepine, periplasmatic
   Carbamazepine [cytosol] -> Carbamazepine [periplasm]

310. Carbamazepine diffusion extracellular to periplasm
   Carbamazepine [extracellular space] <-> Carbamazepine [periplasm]

311. cadmium transport out via ABC system, periplasmatic
   ATP [cytosol] + Cadmium [cytosol] + H2O [cytosol] -> ADP [cytosol] + Cadmium [periplasm] + H+ [cytosol] + phosphate [cytosol]

312. Cadmium diffusion extracellular to periplasm
   Cadmium [extracellular space] <-> Cadmium [periplasm]

313. CD6168 Glucuronide diffusion extracellular to periplasm
   CD6168 Glucuronide [extracellular space] <-> CD6168 Glucuronide [periplasm]

314. Glucuronate transport in via proton symport CD6168 Glucuronide, periplasmatic
   CD6168 Glucuronide [periplasm] + H+ [periplasm] -> CD6168 Glucuronide [cytosol] + H+ [cytosol]

315. beta-glucuronidase reaction product export CD6168, periplasmatic
   CD6168 [cytosol] -> CD6168 [periplasm]

316. CD6168 diffusion extracellular to periplasm
   CD6168 [extracellular space] <-> CD6168 [periplasm]

317. cellobiose diffusion extracellular to periplasm
   cellobiose [extracellular space] <-> cellobiose [periplasm]

318. cellobiose transport via PEPPyr PTS, periplasmatic
   cellobiose [periplasm] + Phosphoenolpyruvate [cytosol] -> 6-Phospho-beta-D-glucosyl-(1,4)-D-glucose [cytosol] + Pyruvate [cytosol]

319. L-cysteinylglycine diffusion extracellular to periplasm
   L-cysteinylglycine [extracellular space] <-> L-cysteinylglycine [periplasm]

320. L-cysteinylglycine transport via ABC system, periplasmatic
   ATP [cytosol] + L-cysteinylglycine [periplasm] + H2O [cytosol] -> ADP [cytosol] + L-cysteinylglycine [cytosol] + H+ [cytosol] + phosphate [cytosol]

321. Chloramphenicol 3-Glucuronide diffusion extracellular to periplasm
   Chloramphenicol 3-Glucuronide [extracellular space] <-> Chloramphenicol 3-Glucuronide [periplasm]

322. Glucuronate transport in via proton symport Chloramphenicol 3-Glucuronide, periplasmatic
   Chloramphenicol 3-Glucuronide [periplasm] + H+ [periplasm] -> Chloramphenicol 3-Glucuronide [cytosol] + H+ [cytosol]

323. beta-glucuronidase reaction product export Chloramphenicol, periplasmatic
   Chloramphenicol [cytosol] -> Chloramphenicol [periplasm]

324. Chloramphenicol diffusion extracellular to periplasm
   Chloramphenicol [extracellular space] <-> Chloramphenicol [periplasm]

325. Cholate diffusion extracellular to periplasm
   Cholate [extracellular space] <-> Cholate [periplasm]

326. Bile acid transport, cholate, periplasmatic
   Cholate [periplasm] + H+ [periplasm] <-> Cholate [cytosol] + H+ [cytosol]

327. Choline diffusion extracellular to periplasm
   Choline [extracellular space] <-> Choline [periplasm]

328. choline transport via proton symport, reversible, periplasmatic
   Choline [periplasm] + H+ [periplasm] <-> Choline [cytosol] + H+ [cytosol]

329. Citrate diffusion extracellular to periplasm
   Citrate [extracellular space] <-> Citrate [periplasm]

330. Citrate transport via succinate antiport, periplasmatic
   Citrate [periplasm] + Succinate [cytosol] <-> Citrate [cytosol] + Succinate [periplasm]

331. succinate transport via proton symport (2 H), periplasmatic
   2 H+ [periplasm] + Succinate [periplasm] -> 2 H+ [cytosol] + Succinate [cytosol]

332. Succinate transport via diffusion, periplasmatic
   Succinate [cytosol] <-> Succinate [periplasm]

333. Succintate transport via proton symport (3 H), periplasmatic
   3 H+ [periplasm] + Succinate [periplasm] -> 3 H+ [cytosol] + Succinate [cytosol]

334. Succinate diffusion extracellular to periplasm
   Succinate [extracellular space] <-> Succinate [periplasm]

335. Carboxycelecoxib Glucuronide diffusion extracellular to periplasm
   Carboxycelecoxib Glucuronide [extracellular space] <-> Carboxycelecoxib Glucuronide [periplasm]

336. Glucuronate transport in via proton symport Carboxycelecoxib Glucuronide, periplasmatic
   Carboxycelecoxib Glucuronide [periplasm] + H+ [periplasm] -> Carboxycelecoxib Glucuronide [cytosol] + H+ [cytosol]

337. beta-glucuronidase reaction product export Carboxycelecoxib, periplasmatic
   Carboxycelecoxib [cytosol] -> Carboxycelecoxib [periplasm]

338. Carboxycelecoxib diffusion extracellular to periplasm
   Carboxycelecoxib [extracellular space] <-> Carboxycelecoxib [periplasm]

339. Celecoxib Glucuronide diffusion extracellular to periplasm
   Celecoxib Glucuronide [extracellular space] <-> Celecoxib Glucuronide [periplasm]

340. Glucuronate transport in via proton symport Celecoxib Glucuronide, periplasmatic
   Celecoxib Glucuronide [periplasm] + H+ [periplasm] -> Celecoxib Glucuronide [cytosol] + H+ [cytosol]

341. beta-glucuronidase reaction product export Celecoxib, periplasmatic
   Celecoxib [cytosol] -> Celecoxib [periplasm]

342. Celecoxib diffusion extracellular to periplasm
   Celecoxib [extracellular space] <-> Celecoxib [periplasm]

343. beta-glucuronidase reaction product export Clopidogrel Carboxylic Acid, periplasmatic
   Clopidogrel Carboxylic Acid [cytosol] -> Clopidogrel Carboxylic Acid [periplasm]

344. Clopidogrel Carboxylic Acid diffusion extracellular to periplasm
   Clopidogrel Carboxylic Acid [extracellular space] <-> Clopidogrel Carboxylic Acid [periplasm]

345. Clopidogrel Acyl-Beta-D-Glucuronide diffusion extracellular to periplasm
   Clopidogrel Acyl-Beta-D-Glucuronide [extracellular space] <-> Clopidogrel Acyl-Beta-D-Glucuronide [periplasm]

346. Glucuronate transport in via proton symport Clopidogrel Acyl-Beta-D-Glucuronide, periplasmatic
   Clopidogrel Acyl-Beta-D-Glucuronide [periplasm] + H+ [periplasm] -> Clopidogrel Acyl-Beta-D-Glucuronide [cytosol] + H+ [cytosol]

347. Chloride diffusion extracellular to periplasm
   Chloride [extracellular space] <-> Chloride [periplasm]

348. Major Facilitator(MFS) TCDB:2.A.1.14.6, periplasmatic
   Chloride [periplasm] <-> Chloride [cytosol]

349. carbon dioxide diffusion extracellular to periplasm
   CO2 [extracellular space] <-> CO2 [periplasm]

350. CO2 Transporter via Diffusion, periplasmatic
   CO2 [periplasm] <-> CO2 [cytosol]

351. Co2+ diffusion extracellular to periplasm
   Co2+ [extracellular space] <-> Co2+ [periplasm]

352. cobalt transport in/out via permease (no H+), periplasmatic
   Co2+ [cytosol] <-> Co2+ [periplasm]

353. L-Carnitine diffusion extracellular to periplasm
   L-Carnitine [extracellular space] <-> L-Carnitine [periplasm]

354. Carnitine/butyrobetaine antiporter, periplasmatic
   L-Carnitine [periplasm] + gamma-butyrobetaine [cytosol] <-> L-Carnitine [cytosol] + gamma-butyrobetaine [periplasm]

355. gamma-butyrobetaine diffusion extracellular to periplasm
   gamma-butyrobetaine [extracellular space] <-> gamma-butyrobetaine [periplasm]

356. beta-glucuronidase reaction product export cerivastatin-M1, periplasmatic
   cerivastatin-M1 [cytosol] -> cerivastatin-M1 [periplasm]

357. cerivastatin-M1 diffusion extracellular to periplasm
   cerivastatin-M1 [extracellular space] <-> cerivastatin-M1 [periplasm]

358. beta-glucuronidase reaction product export cerivastatin-M23, periplasmatic
   cerivastatin-M23 [cytosol] -> cerivastatin-M23 [periplasm]

359. cerivastatin-M23 diffusion extracellular to periplasm
   cerivastatin-M23 [extracellular space] <-> cerivastatin-M23 [periplasm]

360. cytosine diffusion extracellular to periplasm
   cytosine [extracellular space] <-> cytosine [periplasm]

361. cytosine transport in via proton symport, periplasmatic
   cytosine [periplasm] + H+ [periplasm] -> cytosine [cytosol] + H+ [cytosol]

362. crotonobetaine diffusion extracellular to periplasm
   crotonobetaine [extracellular space] <-> crotonobetaine [periplasm]

363. Crotonobetaine transport, periplasmatic
   crotonobetaine [cytosol] -> crotonobetaine [periplasm]

364. Cu2+ diffusion extracellular to periplasm
   Cu2+ [extracellular space] <-> Cu2+ [periplasm]

365. Copper transport via ABC system, periplasmatic
   ATP [cytosol] + Cu2+ [periplasm] + H2O [cytosol] -> ADP [cytosol] + Cu2+ [cytosol] + H+ [cytosol] + phosphate [cytosol]

366. Copper export via ATPase, periplasmatic
   ATP [cytosol] + Cu2+ [cytosol] + H2O [cytosol] -> ADP [cytosol] + Cu2+ [periplasm] + H+ [cytosol] + phosphate [cytosol]

367. cerivastatin-M1-glucuronide diffusion extracellular to periplasm
   cerivastatin-M1-glucuronide [extracellular space] <-> cerivastatin-M1-glucuronide [periplasm]

368. Glucuronate transport in via proton symport cerivastatin-M1-glucuronide, periplasmatic
   cerivastatin-M1-glucuronide [periplasm] + H+ [periplasm] -> cerivastatin-M1-glucuronide [cytosol] + H+ [cytosol]

369. cerivastatin-M23-glucuronide diffusion extracellular to periplasm
   cerivastatin-M23-glucuronide [extracellular space] <-> cerivastatin-M23-glucuronide [periplasm]

370. Glucuronate transport in via proton symport cerivastatin-M23-glucuronide, periplasmatic
   cerivastatin-M23-glucuronide [periplasm] + H+ [periplasm] -> cerivastatin-M23-glucuronide [cytosol] + H+ [cytosol]

371. Cyanate diffusion extracellular to periplasm
   Cyanate [extracellular space] <-> Cyanate [periplasm]

372. Cyanate transport via proton symport, periplasmatic
   Cyanate [periplasm] + H+ [periplasm] -> Cyanate [cytosol] + H+ [cytosol]

373. Cytidine diffusion extracellular to periplasm
   Cytidine [extracellular space] <-> Cytidine [periplasm]

374. Cytidine Transport in via Proton Symport, Reversible, periplasmatic
   Cytidine [periplasm] + H+ [periplasm] <-> Cytidine [cytosol] + H+ [cytosol]

375. Clonazepam diffusion extracellular to periplasm
   Clonazepam [extracellular space] <-> Clonazepam [periplasm]

376. Deaminated Amiodarone Glucuronide (M14) diffusion extracellular to periplasm
   Deaminated Amiodarone Glucuronide (M14) [extracellular space] <-> Deaminated Amiodarone Glucuronide (M14) [periplasm]

377. Glucuronate transport in via proton symport Deaminated Amiodarone Glucuronide (M14), periplasmatic
   Deaminated Amiodarone Glucuronide (M14) [periplasm] + H+ [periplasm] -> Deaminated Amiodarone Glucuronide (M14) [cytosol] + H+ [cytosol]

378. beta-glucuronidase reaction product export Deaminated Amiodarone (M5), periplasmatic
   Deaminated Amiodarone (M5) [cytosol] -> Deaminated Amiodarone (M5) [periplasm]

379. Deaminated Amiodarone (M5) diffusion extracellular to periplasm
   Deaminated Amiodarone (M5) [extracellular space] <-> Deaminated Amiodarone (M5) [periplasm]

380. 2-deoxyadenosine diffusion extracellular to periplasm
   2-deoxyadenosine [extracellular space] <-> 2-deoxyadenosine [periplasm]

381. deoxyadenosine transport in via proton symport reversible, periplasmatic
   2-deoxyadenosine [periplasm] + H+ [periplasm] <-> 2-deoxyadenosine [cytosol] + H+ [cytosol]

382. Diclofenac Acyl Glucuronide diffusion extracellular to periplasm
   Diclofenac Acyl Glucuronide [extracellular space] <-> Diclofenac Acyl Glucuronide [periplasm]

383. Glucuronate transport in via proton symport Diclofenac Acyl Glucuronide, periplasmatic
   Diclofenac Acyl Glucuronide [periplasm] + H+ [periplasm] -> Diclofenac Acyl Glucuronide [cytosol] + H+ [cytosol]

384. beta-glucuronidase reaction product export Diclofenac, periplasmatic
   Diclofenac [cytosol] -> Diclofenac [periplasm]

385. Diclofenac diffusion extracellular to periplasm
   Diclofenac [extracellular space] <-> Diclofenac [periplasm]

386. Deoxycytidine diffusion extracellular to periplasm
   Deoxycytidine [extracellular space] <-> Deoxycytidine [periplasm]

387. deoxycytidine transport in via proton symport reversible, periplasmatic
   Deoxycytidine [periplasm] + H+ [periplasm] <-> Deoxycytidine [cytosol] + H+ [cytosol]

388. Di-N-Desethylamiodarone Glucuronide Conjugate (DDEA_Glc)  diffusion extracellular to periplasm
   Di-N-Desethylamiodarone Glucuronide Conjugate (DDEA_Glc) [extracellular space] <-> Di-N-Desethylamiodarone Glucuronide Conjugate (DDEA_Glc) [periplasm]

389. Glucuronate transport in via proton symport Di-N-Desethylamiodarone Glucuronide Conjugate (DDEA_Glc), periplasmatic
   Di-N-Desethylamiodarone Glucuronide Conjugate (DDEA_Glc) [periplasm] + H+ [periplasm] -> Di-N-Desethylamiodarone Glucuronide Conjugate (DDEA_Glc) [cytosol] + H+ [cytosol]

390. beta-glucuronidase reaction product export Di-N-Desethylamiodarone (DDEA), periplasmatic
   Di-N-Desethylamiodarone (DDEA) [cytosol] -> Di-N-Desethylamiodarone (DDEA) [periplasm]

391. Di-N-Desethylamiodarone (DDEA)  diffusion extracellular to periplasm
   Di-N-Desethylamiodarone (DDEA) [extracellular space] <-> Di-N-Desethylamiodarone (DDEA) [periplasm]

392. Desmethylastemozole Glucuronide diffusion extracellular to periplasm
   Desmethylastemozole Glucuronide [extracellular space] <-> Desmethylastemozole Glucuronide [periplasm]

393. Glucuronate transport in via proton symport Desmethylastemozole Glucuronide, periplasmatic
   Desmethylastemozole Glucuronide [periplasm] + H+ [periplasm] -> Desmethylastemozole Glucuronide [cytosol] + H+ [cytosol]

394. beta-glucuronidase reaction product export Desmethylastemizole, periplasmatic
   Desmethylastemizole [cytosol] -> Desmethylastemizole [periplasm]

395. Desmethylastemizole diffusion extracellular to periplasm
   Desmethylastemizole [extracellular space] <-> Desmethylastemizole [periplasm]

396. Gemcitabine diffusion extracellular to periplasm
   Gemcitabine [extracellular space] <-> Gemcitabine [periplasm]

397. Cytidine Deaminase (Gemcitabine), periplasmatic
   Gemcitabine + H2O + H+ -> 2,2-Difluorodeoxyuridine + Ammonium  (periplasm)

398. 2,2-Difluorodeoxyuridine diffusion extracellular to periplasm
   2,2-Difluorodeoxyuridine [extracellular space] <-> 2,2-Difluorodeoxyuridine [periplasm]

399. Deoxyguanosine diffusion extracellular to periplasm
   Deoxyguanosine [extracellular space] <-> Deoxyguanosine [periplasm]

400. deoxyguanosine transport in via proton symport, periplasmatic
   Deoxyguanosine [periplasm] + H+ [periplasm] -> Deoxyguanosine [cytosol] + H+ [cytosol]

401. 5,6-Dihydro-5-fluorouracil diffusion extracellular to periplasm
   5,6-Dihydro-5-fluorouracil [extracellular space] <-> 5,6-Dihydro-5-fluorouracil [periplasm]

402. 5,6-Dihydro 5-Fluoro Uracil Transport via Faciliated Diffusion, periplasmatic
   5,6-Dihydro-5-fluorouracil [periplasm] <-> 5,6-Dihydro-5-fluorouracil [cytosol]

403. 2,3-dihydroxicinnamic acid diffusion extracellular to periplasm
   2,3-dihydroxicinnamic acid [extracellular space] <-> 2,3-dihydroxicinnamic acid [periplasm]

404. 2,3-dihydroxicinnamic acid transport in via proton symport reversible, periplasmatic
   2,3-dihydroxicinnamic acid [periplasm] + H+ [periplasm] <-> 2,3-dihydroxicinnamic acid [cytosol] + H+ [cytosol]

405. 3-(2,3-Dihydroxyphenyl)propanoate diffusion extracellular to periplasm
   3-(2,3-Dihydroxyphenyl)propanoate [extracellular space] <-> 3-(2,3-Dihydroxyphenyl)propanoate [periplasm]

406. 3-(2,3-Dihydroxyphenyl)propanoate transport in via proton symport reversible, periplasmatic
   3-(2,3-Dihydroxyphenyl)propanoate [periplasm] + H+ [periplasm] <-> 3-(2,3-Dihydroxyphenyl)propanoate [cytosol] + H+ [cytosol]

407. Digoxin 16-Glucuronide diffusion extracellular to periplasm
   Digoxin 16-Glucuronide [extracellular space] <-> Digoxin 16-Glucuronide [periplasm]

408. Glucuronate transport in via proton symport Digoxin 16-Glucuronide, periplasmatic
   Digoxin 16-Glucuronide [periplasm] + H+ [periplasm] -> Digoxin 16-Glucuronide [cytosol] + H+ [cytosol]

409. beta-glucuronidase reaction product export Digoxin, periplasmatic
   Digoxin [cytosol] -> Digoxin [periplasm]

410. Digoxin diffusion extracellular to periplasm
   Digoxin [extracellular space] <-> Digoxin [periplasm]

411. Deoxyinosine diffusion extracellular to periplasm
   Deoxyinosine [extracellular space] <-> Deoxyinosine [periplasm]

412. deoxyinosine transport in via proton symport, periplasmatic
   Deoxyinosine [periplasm] + H+ [periplasm] -> Deoxyinosine [cytosol] + H+ [cytosol]

413. Deleobuvir Glucuronide diffusion extracellular to periplasm
   Deleobuvir Glucuronide [extracellular space] <-> Deleobuvir Glucuronide [periplasm]

414. Glucuronate transport in via proton symport Deleobuvir Glucuronide, periplasmatic
   Deleobuvir Glucuronide [periplasm] + H+ [periplasm] -> Deleobuvir Glucuronide [cytosol] + H+ [cytosol]

415. beta-glucuronidase reaction product export Deleobuvir, periplasmatic
   Deleobuvir [cytosol] -> Deleobuvir [periplasm]

416. Deleobuvir diffusion extracellular to periplasm
   Deleobuvir [extracellular space] <-> Deleobuvir [periplasm]

417. Dimethylamine diffusion extracellular to periplasm
   Dimethylamine [extracellular space] <-> Dimethylamine [periplasm]

418. Dimethylamine transport via proton symport, reversible, periplasmatic
   Dimethylamine [periplasm] + H+ [periplasm] <-> Dimethylamine [cytosol] + H+ [cytosol]

419. Dimethyl sulfoxide diffusion extracellular to periplasm
   Dimethyl sulfoxide [extracellular space] <-> Dimethyl sulfoxide [periplasm]

420. Dimethyl sulfide diffusion extracellular to periplasm
   Dimethyl sulfide [extracellular space] <-> Dimethyl sulfide [periplasm]

421. beta-glucuronidase reaction product export 5-O-Desmethyl Donepezil, periplasmatic
   5-O-Desmethyl Donepezil [cytosol] -> 5-O-Desmethyl Donepezil [periplasm]

422. 5-O-Desmethyl Donepezil diffusion extracellular to periplasm
   5-O-Desmethyl Donepezil [extracellular space] <-> 5-O-Desmethyl Donepezil [periplasm]

423. beta-glucuronidase reaction product export 6-O-Desmethyldonepezil, periplasmatic
   6-O-Desmethyldonepezil [cytosol] -> 6-O-Desmethyldonepezil [periplasm]

424. 6-O-Desmethyldonepezil diffusion extracellular to periplasm
   6-O-Desmethyldonepezil [extracellular space] <-> 6-O-Desmethyldonepezil [periplasm]

425. Donepezil Metabolite M11 diffusion extracellular to periplasm
   Donepezil Metabolite M11 [extracellular space] <-> Donepezil Metabolite M11 [periplasm]

426. Glucuronate transport in via proton symport Donepezil Metabolite M11, periplasmatic
   Donepezil Metabolite M11 [periplasm] + H+ [periplasm] -> Donepezil Metabolite M11 [cytosol] + H+ [cytosol]

427. Donepezil Metabolite M12 diffusion extracellular to periplasm
   Donepezil Metabolite M12 [extracellular space] <-> Donepezil Metabolite M12 [periplasm]

428. Glucuronate transport in via proton symport Donepezil Metabolite M12, periplasmatic
   Donepezil Metabolite M12 [periplasm] + H+ [periplasm] -> Donepezil Metabolite M12 [cytosol] + H+ [cytosol]

429. Donepezil Metabolite M13 diffusion extracellular to periplasm
   Donepezil Metabolite M13 [extracellular space] <-> Donepezil Metabolite M13 [periplasm]

430. Glucuronate transport in via proton symport Donepezil Metabolite M13, periplasmatic
   Donepezil Metabolite M13 [periplasm] + H+ [periplasm] -> Donepezil Metabolite M13 [cytosol] + H+ [cytosol]

431. Donepezil Metabolite M14 diffusion extracellular to periplasm
   Donepezil Metabolite M14 [extracellular space] <-> Donepezil Metabolite M14 [periplasm]

432. Glucuronate transport in via proton symport Donepezil Metabolite M14, periplasmatic
   Donepezil Metabolite M14 [periplasm] + H+ [periplasm] -> Donepezil Metabolite M14 [cytosol] + H+ [cytosol]

433. beta-glucuronidase reaction product export Donepezil Metabolite M9, periplasmatic
   Donepezil Metabolite M9 [cytosol] -> Donepezil Metabolite M9 [periplasm]

434. Donepezil Metabolite M9 diffusion extracellular to periplasm
   Donepezil Metabolite M9 [extracellular space] <-> Donepezil Metabolite M9 [periplasm]

435. Etravarine Dihydroxylated Glucuronide diffusion extracellular to periplasm
   Etravarine Dihydroxylated Glucuronide [extracellular space] <-> Etravarine Dihydroxylated Glucuronide [periplasm]

436. Glucuronate transport in via proton symport Etravarine Dihydroxylated Glucuronide, periplasmatic
   Etravarine Dihydroxylated Glucuronide [periplasm] + H+ [periplasm] -> Etravarine Dihydroxylated Glucuronide [cytosol] + H+ [cytosol]

437. beta-glucuronidase reaction product export Etravarine Dihydroxylated (M4  M5  M6), periplasmatic
   Etravarine Dihydroxylated (M4, M5, M6) [cytosol] -> Etravarine Dihydroxylated (M4, M5, M6) [periplasm]

438. Etravarine Dihydroxylated (M4, M5, M6) diffusion extracellular to periplasm
   Etravarine Dihydroxylated (M4, M5, M6) [extracellular space] <-> Etravarine Dihydroxylated (M4, M5, M6) [periplasm]

439. Dihydroxyvoriconazole Glucuronide diffusion extracellular to periplasm
   Dihydroxyvoriconazole Glucuronide [extracellular space] <-> Dihydroxyvoriconazole Glucuronide [periplasm]

440. Glucuronate transport in via proton symport Dihydroxyvoriconazole Glucuronide, periplasmatic
   Dihydroxyvoriconazole Glucuronide [periplasm] + H+ [periplasm] -> Dihydroxyvoriconazole Glucuronide [cytosol] + H+ [cytosol]

441. beta-glucuronidase reaction product export Dihydroxyvoriconazole, periplasmatic
   Dihydroxyvoriconazole [cytosol] -> Dihydroxyvoriconazole [periplasm]

442. Dihydroxyvoriconazole diffusion extracellular to periplasm
   Dihydroxyvoriconazole [extracellular space] <-> Dihydroxyvoriconazole [periplasm]

443. 2-deoxy-D-ribose diffusion extracellular to periplasm
   2-deoxy-D-ribose [extracellular space] <-> 2-deoxy-D-ribose [periplasm]

444. Deoxyribose transport via ABC system, periplasmatic
   ATP [cytosol] + 2-deoxy-D-ribose [periplasm] + H2O [cytosol] -> ADP [cytosol] + 2-deoxy-D-ribose [cytosol] + H+ [cytosol] + phosphate [cytosol]

Subsystem: Transport, periplasmatic